Citric Acid Cycle in Escherichia coli (genome 562.29139)
Subsystem of BiGGr 562_29139, a genome-scale metabolic model of Escherichia coli (genome 562.29139). It holds 12 reactions and 21 genes.
The model file names no subsystems; reactions are grouped by the subsystem or pathway that their identifiers have in BiGG, VMH, KEGG or MetaCyc, so a group may be only a fragment of its pathway.

reaction | equation | compartment | EC | gene rule | PMID
FRD3: fumarate reductase | 2-demethylmenaquinol-8 + fumarate(2-) -> 2-demethylmenaquinone-8 + succinate(2-) | cytosol | 1.3.99.1 | MJBMFKBN_00360 and MJBMFKBN_00361 and MJBMFKBN_00359 and MJBMFKBN_00358 | -
SUCOAS: succinyl-CoA synthetase (ADP-forming) | ATP(4-) + coenzyme A(4-) + succinate(2-) <-> ADP(3-) + phosphate + succinyl-CoA(5-) | cytosol | 6.2.1.5 | MJBMFKBN_04193 and MJBMFKBN_04194 | -
FUM: fumarase | fumarate(2-) + H2O <-> (S)-malate(2-) | cytosol | 4.2.1.2 | MJBMFKBN_03158 or MJBMFKBN_00402 or MJBMFKBN_03159 | -
MDH3: Malate dehydrogenase (menaquinone 8 as acceptor) | (S)-malate(2-) + menaquinone-8 -> menaquinol-8 + oxaloacetate(2-) | cytosol | - | MJBMFKBN_02477 | -
FRD2: fumarate reductase | fumarate(2-) + menaquinol-8 -> menaquinone-8 + succinate(2-) | cytosol | - | MJBMFKBN_00360 and MJBMFKBN_00361 and MJBMFKBN_00359 and MJBMFKBN_00358 | -
CS: citrate synthase | acetyl-CoA(4-) + H2O + oxaloacetate(2-) -> citrate(3-) + coenzyme A(4-) + hydron | cytosol | 2.3.3.1, 2.3.3.16, 2.3.3.3 | MJBMFKBN_04202 | -
CITL: Citrate lyase | citrate(3-) -> acetate + oxaloacetate(2-) | cytosol | 4.1.3.6 | MJBMFKBN_04309 and MJBMFKBN_04306 and MJBMFKBN_04307 and MJBMFKBN_04308 | -
AKGDH: 2-Oxogluterate dehydrogenase | 2-oxoglutarate(2-) + coenzyme A(4-) + NAD(1-) -> CO2 + NADH(2-) + succinyl-CoA(5-) | cytosol | 1.2.1.52, 1.2.4.2, 1.8.1.4 | MJBMFKBN_04195 and MJBMFKBN_04754 and MJBMFKBN_04196 | -
MDH2: Malate dehydrogenase (ubiquinone 8 as acceptor) | (S)-malate(2-) + ubiquinone-8 -> oxaloacetate(2-) + ubiquinol-8 | cytosol | - | MJBMFKBN_02477 | -
MOX: malate oxidase | (S)-malate(2-) + dioxygen -> hydrogen peroxide + oxaloacetate(2-) | cytosol | 1.1.5.4 | - | -
ACONTb: aconitase (half-reaction B, Isocitrate hydro-lyase) | cis-aconitate(3-) + H2O <-> isocitrate(3-) | cytosol | 4.2.1.3 | MJBMFKBN_04752 or MJBMFKBN_03373 | -
ICDHyr: isocitrate dehydrogenase (NADP) | isocitrate(3-) + NADP(3-) <-> 2-oxoglutarate(2-) + CO2 + NADPH(4-) | cytosol | 1.1.1.42 | MJBMFKBN_03599 | -